Achromobacter xylosoxidans PCF1_G1423 (cristalzucsd/Achromobacter_xylosoxidans): Transport, Inner Membrane (part 3 of 3)
Organism: Achromobacter xylosoxidans
270 reactions and 233 genes.
The model file names no subsystems; reactions are grouped by the subsystem or pathway that their identifiers have in BiGG, VMH, KEGG or MetaCyc, so a group may be only a fragment of its pathway.

185. 2-Acyl-sn-glycero-3-phosphatidate (n-C12:0) transporter via facilitated diffusion (periplasm) (2AGPA120tipp)
   2-dodecanoyl-sn-glycerol 3-phosphate [periplasm] -> 2-dodecanoyl-sn-glycerol 3-phosphate [cytoplasm]
   Genes: fig|222.448.peg.6000
   MetaNetX MNXR94743

186. 2-Acyl-sn-glycero-3-phosphoethanolamine (n-C12:0) transporter via facilitated diffusion (periplasm) (2AGPE120tipp)
   2-Acyl-sn-glycero-3-phosphoethanolamine (n-C12:0) [periplasm] -> 2-Acyl-sn-glycero-3-phosphoethanolamine (n-C12:0) [cytoplasm]
   Genes: fig|222.448.peg.6000
   MetaNetX MNXR94750

187. 3-(3-hydroxyphenyl)propionate transport via proton symport, reversible (periplasm) (HPPPNt2rpp)
   H+ [periplasm] + 3-(3-hydroxy-phenyl)propionate [periplasm] <-> H+ [cytoplasm] + 3-(3-hydroxy-phenyl)propionate [cytoplasm]
   Genes: fig|222.448.peg.3065
   Rhea 28910, 28907; MetaNetX MNXR100696

188. 3-phenylpropionate transport via proton symport, reversible (periplasm) (PPPNt2rpp)
   Phenylpropanoate [periplasm] + H+ [periplasm] <-> H+ [cytoplasm] + Phenylpropanoate [cytoplasm]
   Genes: fig|222.448.peg.812
   MetaNetX MNXR103135

189. 3-hydroxycinnamic acid transport via proton symport, reversible (periplasm) (HCINNMt2rpp)
   H+ [periplasm] + 3-hydroxycinnamic acid [periplasm] <-> H+ [cytoplasm] + 3-hydroxycinnamic acid [cytoplasm]
   Genes: fig|222.448.peg.3065
   MetaNetX MNXR100570

190. Cyanate transport via proton symport (periplasm) (CYNTt2pp)
   H+ [periplasm] + Cyanate [periplasm] -> H+ [cytoplasm] + Cyanate [cytoplasm]
   Genes: fig|222.448.peg.3472
   Rhea 29233, 29232; MetaNetX MNXR96962

191. Transport of poly-?-1,6-N-acetyl-D-glucosamine (poly-?-1,6-N-acetyl-D-glucosamine synthase) (PUACGAMtr)
   Poly-?-1,6-N-acetyl-D-glucosamine [cytoplasm] -> Poly-?-1,6-N-acetyl-D-glucosamine [periplasm]
   Genes: fig|222.448.peg.275

192. Ethanesulfonate transport via ABC system (periplasm) (ETHSO3abcpp)
   ATP [cytoplasm] + H2O [cytoplasm] + Ethanesulfonate [periplasm] -> H+ [cytoplasm] + ADP [cytoplasm] + Phosphate [cytoplasm] + Ethanesulfonate [cytoplasm]
   Genes: fig|222.448.peg.4944 and fig|222.448.peg.4938 and fig|222.448.peg.4935
   MetaNetX MNXR97977

193. Allantoin transport in via proton symport (periplasm) (ALLTNt2rpp)
   H+ [periplasm] + Allantoin [periplasm] <-> H+ [cytoplasm] + Allantoin [cytoplasm]
   Genes: fig|222.448.peg.1948
   MetaNetX MNXR95770

194. Guanosine transport out via proton antiport (periplasm) (GSNt3pp)
   H+ [periplasm] + Guanosine [cytoplasm] -> H+ [cytoplasm] + Guanosine [periplasm]
   Genes: fig|222.448.peg.493

195. Autoinducer-2 ABC transporter (AI2abcpp)
   (2R,4S)-2-methyl-2,3,3,4-tetrahydroxytetrahydrofuran [periplasm] + ATP [cytoplasm] + H2O [cytoplasm] -> H+ [cytoplasm] + (2R,4S)-2-methyl-2,3,3,4-tetrahydroxytetrahydrofuran [cytoplasm] + ADP [cytoplasm] + Phosphate [cytoplasm]
   Genes: fig|222.448.peg.2967

196. Chitobiose transport via PEP:Pyr PTS (periplasm) (CHTBSptspp)
   N,N'-diacetylchitobiose [periplasm] + Phosphoenolpyruvate [cytoplasm] -> Diacetylchitobiose-6-phosphate [cytoplasm] + Pyruvate [cytoplasm]
   Genes: fig|222.448.peg.204 and fig|222.448.peg.3466
   MetaNetX MNXR138170

197. Orotate transport via proton symport (2 H) (periplasm) (OROTt2_2pp)
   2 H+ [periplasm] + Orotate [periplasm] -> 2 H+ [cytoplasm] + Orotate [cytoplasm]
   Genes: fig|222.448.peg.3543
   Rhea 29349, 29348; MetaNetX MNXR102229

198. D-glucose transport via ABC system (periplasm) (GLCabcpp), EC 3.6.3.17
   ATP [cytoplasm] + H2O [cytoplasm] + D-Glucose [periplasm] -> H+ [cytoplasm] + ADP [cytoplasm] + Phosphate [cytoplasm] + D-Glucose [cytoplasm]
   Genes: fig|222.448.peg.2967 and fig|222.448.peg.2969
   MetaNetX MNXR100236

199. Cellobiose transport via PEPPyr PTS (CELBpts)
   Phosphoenolpyruvate [cytoplasm] + Cellobiose [extracellular] -> 6-Phospho-beta-D-glucosyl-(1,4)-D-glucose [cytoplasm] + Pyruvate [cytoplasm]
   Genes: fig|222.448.peg.204 and fig|222.448.peg.3466
   MetaNetX MNXR96586

200. Arsenite efflux via ATP hydrolysis (periplasm) (ASO3t8pp), EC 3.6.3.16
   Arsenite [cytoplasm] + ATP [cytoplasm] + H2O [cytoplasm] -> H+ [cytoplasm] + ADP [cytoplasm] + Phosphate [cytoplasm] + Arsenite [periplasm]
   Genes: fig|222.448.peg.2836
   Rhea 11351, 11348; MetaNetX MNXR96072

201. D-galactose transport via ABC system (periplasm) (GALabcpp), EC 3.6.3.17
   D-Galactose [periplasm] + ATP [cytoplasm] + H2O [cytoplasm] -> H+ [cytoplasm] + ADP [cytoplasm] + Phosphate [cytoplasm] + D-Galactose [cytoplasm]
   Genes: fig|222.448.peg.2969 and fig|222.448.peg.2967
   MetaNetX MNXR100023

202. D-ribose transport via ABC system (periplasm) (RIBabcpp), EC 3.6.3.17
   ATP [cytoplasm] + D-Ribose [periplasm] + H2O [cytoplasm] -> H+ [cytoplasm] + D-Ribose [cytoplasm] + ADP [cytoplasm] + Phosphate [cytoplasm]
   Genes: (fig|222.448.peg.3899 and fig|222.448.peg.2967) or (fig|222.448.peg.2969 and fig|222.448.peg.2967)
   Rhea 29904, 29905; MetaNetX MNXR104034

203. Adenosylcobalamin transport via ABC system (periplasm) (ADOCBLabcpp)
   ATP [cytoplasm] + Adenosylcobalamin [periplasm] + H2O [cytoplasm] -> Adenosylcobalamin [cytoplasm] + H+ [cytoplasm] + ADP [cytoplasm] + Phosphate [cytoplasm]
   Genes: fig|222.448.peg.3364 and fig|222.448.peg.3363
   MetaNetX MNXR95471

204. Na+/Proline-L symporter (periplasm) (PROt4pp)
   Sodium [periplasm] + L-Proline [periplasm] -> L-Proline [cytoplasm] + Sodium [cytoplasm]
   Genes: fig|222.448.peg.4864
   Rhea 28968, 28969; MetaNetX MNXR103197

205. Coprogen transport via ABC system (periplasm) (CPGNabcpp)
   ATP [cytoplasm] + H2O [cytoplasm] + Coprogen [periplasm] -> H+ [cytoplasm] + ADP [cytoplasm] + Phosphate [cytoplasm] + Coprogen [cytoplasm]
   Genes: fig|222.448.peg.3364 and fig|222.448.peg.956
   MetaNetX MNXR96873

206. D-allose transport via ABC system (periplasm) (ALLabcpp)
   D-Allose [periplasm] + ATP [cytoplasm] + H2O [cytoplasm] -> H+ [cytoplasm] + D-Allose [cytoplasm] + ADP [cytoplasm] + Phosphate [cytoplasm]
   Genes: fig|222.448.peg.2967
   MetaNetX MNXR95775

207. D-xylose transport via ABC system (periplasm) (XYLabcpp)
   ATP [cytoplasm] + D-Xylose [periplasm] + H2O [cytoplasm] -> H+ [cytoplasm] + ADP [cytoplasm] + Phosphate [cytoplasm] + D-Xylose [cytoplasm]
   Genes: fig|222.448.peg.2966 and fig|222.448.peg.2967 and fig|222.448.peg.2969
   Rhea 29902, 29900; MetaNetX MNXR105268

208. D-alanyl-D-alanine (DalaDala) transport via ABC system (periplasm) (ALAALAabcpp)
   D-Alanyl-D-alanine [periplasm] + ATP [cytoplasm] + H2O [cytoplasm] -> H+ [cytoplasm] + ADP [cytoplasm] + Phosphate [cytoplasm] + D-Alanyl-D-alanine [cytoplasm]
   Genes: (fig|222.448.peg.386 and fig|222.448.peg.574 and fig|222.448.peg.1120 and fig|222.448.peg.6114) or (fig|222.448.peg.390 and fig|222.448.peg.6115 and fig|222.448.peg.6628 and fig|222.448.peg.575)
   MetaNetX MNXR95677

209. L-Prolinylglycine (Pro-Gly) transport via ABC system (periplasm) (PROGLYabcpp)
   ATP [cytoplasm] + L-Prolinylglycine [periplasm] + H2O [cytoplasm] -> L-Prolinylglycine [cytoplasm] + H+ [cytoplasm] + ADP [cytoplasm] + Phosphate [cytoplasm]
   Genes: (fig|222.448.peg.386 and fig|222.448.peg.574 and fig|222.448.peg.1120 and fig|222.448.peg.6114) or (fig|222.448.peg.390 and fig|222.448.peg.6115 and fig|222.448.peg.6628 and fig|222.448.peg.575)
   MetaNetX MNXR103190

210. L-Cysteinylglycine (Cys-Gly) transport via ABC system (periplasm) (CGLYabcpp)
   ATP [cytoplasm] + Cys Gly [periplasm] + H2O [cytoplasm] -> H+ [cytoplasm] + Cys Gly [cytoplasm] + ADP [cytoplasm] + Phosphate [cytoplasm]
   Genes: fig|222.448.peg.386 and (fig|222.448.peg.6118 or fig|222.448.peg.390)
   MetaNetX MNXR96656

211. D-alanine transport in via proton symport (periplasm) (DALAt2pp)
   H+ [periplasm] + D-Alanine [periplasm] -> H+ [cytoplasm] + D-Alanine [cytoplasm]
   Genes: fig|222.448.peg.4889
   Rhea 28903, 28904; MetaNetX MNXR97135

212. Beta-alanine transport in via proton symport (periplasm) (BALAt2pp)
   H+ [periplasm] + Beta-Alanine [periplasm] -> Beta-Alanine [cytoplasm] + H+ [cytoplasm]
   Genes: fig|222.448.peg.4889
   Rhea 29460, 29459; MetaNetX MNXR96212

213. L-alanine transport in via proton symport (periplasm) (ALAt2pp)
   H+ [periplasm] + L-Alanine [periplasm] -> H+ [cytoplasm] + L-Alanine [cytoplasm]
   Genes: fig|222.448.peg.4889
   Rhea 29446, 29444; MetaNetX MNXR95704

214. D-serine transport in via proton symport (periplasm) (DSERt2pp)
   H+ [periplasm] + D-Serine [periplasm] -> H+ [cytoplasm] + D-Serine [cytoplasm]
   Genes: fig|222.448.peg.4889
   MetaNetX MNXR97798

215. L-asparagine reversible transport via proton symport (periplasm) (ASNt2rpp)
   H+ [periplasm] + L-Asparagine [periplasm] <-> H+ [cytoplasm] + L-Asparagine [cytoplasm]
   Genes: fig|222.448.peg.4889
   MetaNetX MNXR96066

216. Xanthosine transport via proton symport (periplasm) (XTSNt2rpp)
   H+ [periplasm] + Xanthosine [periplasm] <-> H+ [cytoplasm] + Xanthosine [cytoplasm]
   Genes: fig|222.448.peg.4609
   Rhea 28940, 28942; MetaNetX MNXR105246

217. Thiamine transport via ABC system (periplasm) (THMabcpp)
   ATP [cytoplasm] + H2O [cytoplasm] + Thiamin [periplasm] -> H+ [cytoplasm] + ADP [cytoplasm] + Phosphate [cytoplasm] + Thiamin [cytoplasm]
   Genes: fig|222.448.peg.4581
   MetaNetX MNXR138862

218. Protoheme transport via ABC system (periplasm) (PHEMEabcpp), EC 3.6.3.41
   ATP [cytoplasm] + H2O [cytoplasm] + Protoheme [cytoplasm] -> H+ [cytoplasm] + Protoheme [periplasm] + ADP [cytoplasm] + Phosphate [cytoplasm]
   Genes: (fig|222.448.peg.400 or fig|222.448.peg.402) and fig|222.448.peg.404 and fig|222.448.peg.403 and fig|222.448.peg.402
   Rhea 19261, 19262; MetaNetX MNXR102624

219. Maltotetraose transport via ABC system (periplasm) (MALTTTRabcpp), EC 3.6.3
   Maltotetraose [periplasm] + ATP [cytoplasm] + H2O [cytoplasm] -> H+ [cytoplasm] + ADP [cytoplasm] + Phosphate [cytoplasm] + Maltotetraose [cytoplasm]
   Genes: fig|222.448.peg.4627 and fig|222.448.peg.5193 and fig|222.448.peg.5194 and fig|222.448.peg.5251 and fig|222.448.peg.5253 and fig|222.448.peg.5913 and fig|222.448.peg.63 and fig|222.448.peg.253 and fig|222.448.peg.878 and fig|222.448.peg.999 and fig|222.448.peg.1424 and fig|222.448.peg.1710 and fig|222.448.peg.3092 and fig|222.448.peg.3109 and fig|222.448.peg.3946 and fig|222.448.peg.3947
   MetaNetX MNXR101360

220. Maltotriose transport via ABC system (periplasm) (MALTTRabcpp), EC 3.6.3
   ATP [cytoplasm] + Maltotriose [periplasm] + H2O [cytoplasm] -> H+ [cytoplasm] + ADP [cytoplasm] + Phosphate [cytoplasm] + Maltotriose [cytoplasm]
   Genes: fig|222.448.peg.4627 and fig|222.448.peg.5193 and fig|222.448.peg.5194 and fig|222.448.peg.5251 and fig|222.448.peg.5253 and fig|222.448.peg.5913 and fig|222.448.peg.63 and fig|222.448.peg.253 and fig|222.448.peg.878 and fig|222.448.peg.999 and fig|222.448.peg.1424 and fig|222.448.peg.1710 and fig|222.448.peg.3092 and fig|222.448.peg.3109 and fig|222.448.peg.3946 and fig|222.448.peg.3947
   MetaNetX MNXR101358

221. Maltohexaose transport via ABC system (periplasm) (MALTHXabcpp)
   ATP [cytoplasm] + H2O [cytoplasm] + Maltohexaose [periplasm] -> H+ [cytoplasm] + ADP [cytoplasm] + Phosphate [cytoplasm] + Maltohexaose [cytoplasm]
   Genes: fig|222.448.peg.4627 and fig|222.448.peg.5193 and fig|222.448.peg.5194 and fig|222.448.peg.5251 and fig|222.448.peg.5253 and fig|222.448.peg.5913 and fig|222.448.peg.63 and fig|222.448.peg.253 and fig|222.448.peg.878 and fig|222.448.peg.999 and fig|222.448.peg.1424 and fig|222.448.peg.1710 and fig|222.448.peg.3092 and fig|222.448.peg.3109 and fig|222.448.peg.3946 and fig|222.448.peg.3947
   MetaNetX MNXR101353

222. Maltose transport via ABC system (periplasm) (MALTabcpp), EC 3.6.3.19
   Maltose [periplasm] + ATP [cytoplasm] + H2O [cytoplasm] -> H+ [cytoplasm] + Maltose [cytoplasm] + ADP [cytoplasm] + Phosphate [cytoplasm]
   Genes: fig|222.448.peg.4627 and fig|222.448.peg.5193 and fig|222.448.peg.5194 and fig|222.448.peg.5251 and fig|222.448.peg.5253 and fig|222.448.peg.5913 and fig|222.448.peg.63 and fig|222.448.peg.253 and fig|222.448.peg.878 and fig|222.448.peg.999 and fig|222.448.peg.1424 and fig|222.448.peg.1710 and fig|222.448.peg.3092 and fig|222.448.peg.3109 and fig|222.448.peg.3946 and fig|222.448.peg.3947
   Rhea 22134, 22135; MetaNetX MNXR101362

223. L-threonine transport via ABC system (periplasm) (THRabcpp)
   ATP [cytoplasm] + L-Threonine [periplasm] + H2O [cytoplasm] -> L-Threonine [cytoplasm] + H+ [cytoplasm] + ADP [cytoplasm] + Phosphate [cytoplasm]
   Genes: (fig|222.448.peg.6418 or fig|222.448.peg.1251 or fig|222.448.peg.1251 or fig|222.448.peg.1367 or fig|222.448.peg.2185 or fig|222.448.peg.3981 or fig|222.448.peg.4023) and (fig|222.448.peg.1252 or fig|222.448.peg.1368 or fig|222.448.peg.2187 or fig|222.448.peg.2985 or fig|222.448.peg.3980 or fig|222.448.peg.4023) and (fig|222.448.peg.1253 or fig|222.448.peg.2188 or fig|222.448.peg.3979) and (fig|222.448.peg.1254 or fig|222.448.peg.2189 or fig|222.448.peg.3977) and (fig|222.448.peg.1255 or fig|222.448.peg.1270)
   MetaNetX MNXR104849

224. L-threonine efflux transport via proton antiport (periplasm) (THRt2pp)
   L-Threonine [cytoplasm] + H+ [periplasm] -> H+ [cytoplasm] + L-Threonine [periplasm]
   Genes: fig|222.448.peg.4056
   Rhea 28997, 28998; MetaNetX MNXR104851

225. L-threonine  via sodium symport (periplasm) (THRt4pp)
   Sodium [periplasm] + L-Threonine [periplasm] -> L-Threonine [cytoplasm] + Sodium [cytoplasm]
   Genes: fig|222.448.peg.1125
   MetaNetX MNXR104842

226. L-threonine reversible transport via proton symport (periplasm) (THRt2rpp)
   H+ [periplasm] + L-Threonine [periplasm] -> L-Threonine [cytoplasm] + H+ [cytoplasm]
   Genes: fig|222.448.peg.501 or fig|222.448.peg.699
   Rhea 28886, 28885; MetaNetX MNXR104850

227. L-arginine transport via ABC system (periplasm) (ARGabcpp), EC 3.6.3.21
   ATP [cytoplasm] + H2O [cytoplasm] + L-Arginine [periplasm] -> H+ [cytoplasm] + L-Arginine [cytoplasm] + ADP [cytoplasm] + Phosphate [cytoplasm]
   Genes: (fig|222.448.peg.749 and fig|222.448.peg.3391 and fig|222.448.peg.3390) or (fig|222.448.peg.2164 and fig|222.448.peg.3391 and fig|222.448.peg.954 and fig|222.448.peg.749 and fig|222.448.peg.955)
   Rhea 29880, 29882; MetaNetX MNXR95952

228. Arginine/agmatine antiport (periplasm) (ARGAGMt7pp)
   Agmatine [cytoplasm] + L-Arginine [periplasm] <-> L-Arginine [cytoplasm] + Agmatine [periplasm]
   Genes: fig|222.448.peg.5634
   Rhea 29654, 29653; MetaNetX MNXR95938

229. L-arginine transport out via proton antiport (cytoplasm to periplasm) (ARGt3pp)
   L-Arginine [cytoplasm] + H+ [periplasm] -> H+ [cytoplasm] + L-Arginine [periplasm]
   Genes: fig|222.448.peg.3059 or fig|222.448.peg.4197
   MetaNetX MNXR95954

230. Choline transport via ABC system (periplasm) (CHLabcpp)
   ATP [cytoplasm] + Choline [periplasm] + H2O [cytoplasm] -> H+ [cytoplasm] + Choline [cytoplasm] + ADP [cytoplasm] + Phosphate [cytoplasm]
   Genes: fig|222.448.peg.2978 and fig|222.448.peg.2976 and fig|222.448.peg.2975
   Rhea 38715, 38718; MetaNetX MNXR96691

231. Choline transport via proton antiport (periplasm) (CHLt3pp)
   H+ [periplasm] + Choline [cytoplasm] -> H+ [cytoplasm] + Choline [periplasm]
   Genes: fig|222.448.peg.5823

232. Choline transport via proton symport (periplasm) (CHLt2pp)
   H+ [periplasm] + Choline [periplasm] -> H+ [cytoplasm] + Choline [cytoplasm]
   Genes: fig|222.448.peg.5946
   Rhea 28843, 28845; MetaNetX MNXR96692

233. L-cysteine uptake via ABC system (periplasm) (CYSabcpp), EC 3.6.3.21
   ATP [cytoplasm] + L-Cysteine [periplasm] + H2O [cytoplasm] -> H+ [cytoplasm] + ADP [cytoplasm] + Phosphate [cytoplasm] + L-Cysteine [cytoplasm]
   Genes: fig|222.448.peg.76 and fig|222.448.peg.3390 and fig|222.448.peg.3391
   Rhea 32798, 32796; MetaNetX MNXR97025

234. L-cysteine export via ABC system (cytoplasm to periplasm) (CYSabc2pp), EC 3.6.3.21
   L-Cysteine [cytoplasm] + ATP [cytoplasm] + H2O [cytoplasm] -> H+ [cytoplasm] + ADP [cytoplasm] + Phosphate [cytoplasm] + L-Cysteine [periplasm]
   Genes: fig|222.448.peg.483 and fig|222.448.peg.4149
   Rhea 32796, 32797; MetaNetX MNXR97026

235. L-cysteine export via facilitated transport (CYStpp)
   L-Cysteine [cytoplasm] -> L-Cysteine [periplasm]
   Genes: fig|222.448.peg.4562 or fig|222.448.peg.4197 or fig|222.448.peg.4668 or fig|222.448.peg.4688 or fig|222.448.peg.4718 or fig|222.448.peg.5431 or fig|222.448.peg.347 or fig|222.448.peg.1084 or fig|222.448.peg.2381 or fig|222.448.peg.2813 or fig|222.448.peg.4053 or fig|222.448.peg.4114 or fig|222.448.peg.4114
   Rhea 29655, 29656; MetaNetX MNXR97029

236. Formate transport via diffusion (cytoplasm to periplasm) (FORtppi)
   Formate [cytoplasm] -> Formate [periplasm]
   Rhea 29681, 29680; MetaNetX MNXR99620

237. Formate transport via proton symport (uptake only, periplasm) (FORt2pp)
   H+ [periplasm] + Formate [periplasm] -> H+ [cytoplasm] + Formate [cytoplasm]
   Genes: fig|222.448.peg.3308
   MetaNetX MNXR99621

238. L-carnitine/D-carnitine antiporter (periplasm) (CRNt8pp)
   L-Carnitine [periplasm] + D-Carnitine [cytoplasm] -> D-Carnitine [periplasm] + L-Carnitine [cytoplasm]
   Genes: fig|222.448.peg.5946
   MetaNetX MNXR96909

239. D-carnitine outward transport (H+ antiport) (CRNDt2rpp)
   H+ [periplasm] + D-Carnitine [periplasm] <-> H+ [cytoplasm] + D-Carnitine [cytoplasm]
   Genes: fig|222.448.peg.3062
   MetaNetX MNXR96903

240. L-leucine transport via ABC system (periplasm) (LEUabcpp)
   ATP [cytoplasm] + H2O [cytoplasm] + L-Leucine [periplasm] -> H+ [cytoplasm] + ADP [cytoplasm] + Phosphate [cytoplasm] + L-Leucine [cytoplasm]
   Genes: (fig|222.448.peg.6418 or fig|222.448.peg.1251 or fig|222.448.peg.1251 or fig|222.448.peg.1367 or fig|222.448.peg.2185 or fig|222.448.peg.3981 or fig|222.448.peg.4023) and (fig|222.448.peg.1252 or fig|222.448.peg.1368 or fig|222.448.peg.2187 or fig|222.448.peg.2985 or fig|222.448.peg.3980 or fig|222.448.peg.4023) and (fig|222.448.peg.1253 or fig|222.448.peg.2188 or fig|222.448.peg.3979) and (fig|222.448.peg.1254 or fig|222.448.peg.2189 or fig|222.448.peg.3977) and (fig|222.448.peg.1255 or fig|222.448.peg.1270)
   Rhea 29810, 29808; MetaNetX MNXR101054

241. L-leucine transport out via proton antiport (periplasm) (LEUt3pp)
   H+ [periplasm] + L-Leucine [cytoplasm] -> H+ [cytoplasm] + L-Leucine [periplasm]
   Genes: fig|222.448.peg.2813

242. L-methionine transport via ABC system (periplasm) (METabcpp)
   ATP [cytoplasm] + L-Methionine [periplasm] + H2O [cytoplasm] -> H+ [cytoplasm] + ADP [cytoplasm] + L-Methionine [cytoplasm] + Phosphate [cytoplasm]
   Genes: ((fig|222.448.peg.4933 or fig|222.448.peg.4942 or fig|222.448.peg.5533 or fig|222.448.peg.1235 or fig|222.448.peg.2355 or fig|222.448.peg.4045 or fig|222.448.peg.4175) and (fig|222.448.peg.4940 or fig|222.448.peg.5530 or fig|222.448.peg.5531)) or fig|222.448.peg.4941 or fig|222.448.peg.5532 or fig|222.448.peg.2354
   Rhea 29780, 29779; MetaNetX MNXR101489

243. L-methionine tranport out via proton antiport (periplasm) (METt3pp)
   H+ [periplasm] + L-Methionine [cytoplasm] -> H+ [cytoplasm] + L-Methionine [periplasm]
   Genes: fig|222.448.peg.2813

244. L-serine via sodium symport (periplasm) (SERt4pp)
   Sodium [periplasm] + L-Serine [periplasm] -> L-Serine [cytoplasm] + Sodium [cytoplasm]
   Rhea 29576, 29577; MetaNetX MNXR104346

245. L-serine export via facilitated transport (SERtpp)
   L-Serine [cytoplasm] -> L-Serine [periplasm]
   Genes: fig|222.448.peg.4562

246. L-serine reversible transport via proton symport (periplasm) (SERt2rpp)
   H+ [periplasm] + L-Serine [periplasm] -> H+ [cytoplasm] + L-Serine [cytoplasm]
   Rhea 28888, 28887; MetaNetX MNXR104352

247. Glycine betaine transport via ABC system (periplasm) (GLYBabcpp)
   ATP [cytoplasm] + H2O [cytoplasm] + Glycine betaine [periplasm] -> H+ [cytoplasm] + Glycine betaine [cytoplasm] + ADP [cytoplasm] + Phosphate [cytoplasm]
   Genes: fig|222.448.peg.2976
   Rhea 32784, 32785; MetaNetX MNXR100314

248. Glycine betaine transport via proton antiport (periplasm) (GLYBt3pp)
   Glycine betaine [cytoplasm] + H+ [periplasm] -> H+ [cytoplasm] + Glycine betaine [periplasm]
   Genes: fig|222.448.peg.2976

249. Glycine betaine transport via proton symport (periplasm) (GLYBt2pp)
   H+ [periplasm] + Glycine betaine [periplasm] -> H+ [cytoplasm] + Glycine betaine [cytoplasm]
   Genes: (fig|222.448.peg.993 and fig|222.448.peg.3062) or fig|222.448.peg.5946
   MetaNetX MNXR100315

250. L-lysine transport via ABC system (periplasm) (LYSabcpp), EC 3.6.3.21
   ATP [cytoplasm] + H2O [cytoplasm] + L-Lysine [periplasm] -> H+ [cytoplasm] + ADP [cytoplasm] + Phosphate [cytoplasm] + L-Lysine [cytoplasm]
   Genes: fig|222.448.peg.2164 and fig|222.448.peg.3391 and fig|222.448.peg.3390
   Rhea 29887, 29888; MetaNetX MNXR101265

251. L-lysine transport out via proton antiport (cytoplasm to periplasm) (LYSt3pp)
   H+ [periplasm] + L-Lysine [cytoplasm] -> H+ [cytoplasm] + L-Lysine [periplasm]
   Genes: fig|222.448.peg.3059 or fig|222.448.peg.4197 or fig|222.448.peg.4668 or fig|222.448.peg.4688 or fig|222.448.peg.4718 or fig|222.448.peg.5431 or fig|222.448.peg.347 or fig|222.448.peg.1084 or fig|222.448.peg.2381 or fig|222.448.peg.2813 or fig|222.448.peg.4053 or fig|222.448.peg.4114 or fig|222.448.peg.4114
   MetaNetX MNXR101267

252. L-lysine transport in via proton symport (periplasm) (LYSt2pp)
   H+ [periplasm] + L-Lysine [periplasm] -> H+ [cytoplasm] + L-Lysine [cytoplasm]
   Genes: fig|222.448.peg.1334 or fig|222.448.peg.1511
   Rhea 28913, 28914; MetaNetX MNXR101266

253. Spermidine transport via ABC system (periplasm) (SPMDabcpp), EC 3.6.3.31
   ATP [cytoplasm] + Spermidine [periplasm] + H2O [cytoplasm] -> H+ [cytoplasm] + ADP [cytoplasm] + Phosphate [cytoplasm] + Spermidine [cytoplasm]
   Genes: (fig|222.448.peg.6635 and fig|222.448.peg.6640 and fig|222.448.peg.3030 and fig|222.448.peg.6638) or fig|222.448.peg.3031
   Rhea 30000, 29999; MetaNetX MNXR104494

254. Spermidine transport out via proton antiport (periplasm) (SPMDt3pp)
   H+ [periplasm] + Spermidine [cytoplasm] -> H+ [cytoplasm] + Spermidine [periplasm]
   Genes: fig|222.448.peg.5823
   Rhea 28737, 28738; MetaNetX MNXR104497

255. Uracil transport in via proton symport (periplasm) (URAt2pp)
   H+ [periplasm] + Uracil [periplasm] -> H+ [cytoplasm] + Uracil [cytoplasm]
   Genes: fig|222.448.peg.3086 or fig|222.448.peg.3086
   Rhea 29242, 29239; MetaNetX MNXR105148

256. Uracil export via facillitated diffusion (periplasm) (URAtpp)
   Uracil [cytoplasm] -> Uracil [periplasm]

257. Reduced glutathione via ABC system (periplasm) (GTHRDabcpp)
   ATP [cytoplasm] + H2O [cytoplasm] + Reduced glutathione [periplasm] -> H+ [cytoplasm] + Reduced glutathione [cytoplasm] + ADP [cytoplasm] + Phosphate [cytoplasm]
   Genes: fig|222.448.peg.6116 and fig|222.448.peg.6115 and (fig|222.448.peg.6112 or fig|222.448.peg.6112 or fig|222.448.peg.6113 or fig|222.448.peg.578) and fig|222.448.peg.6114
   Rhea 29788, 29787; MetaNetX MNXR100448

258. Glutathione export via ABC system (cytoplasm to periplasm) (GTHRDabc2pp)
   Reduced glutathione [cytoplasm] + ATP [cytoplasm] + H2O [cytoplasm] -> H+ [cytoplasm] + ADP [cytoplasm] + Phosphate [cytoplasm] + Reduced glutathione [periplasm]
   Genes: fig|222.448.peg.4145 and (fig|222.448.peg.4149 or fig|222.448.peg.4149)
   Rhea 29788, 29791; MetaNetX MNXR100447

259. Glycine transport in via proton symport (periplasm) (GLYt2pp)
   H+ [periplasm] + Glycine [periplasm] -> H+ [cytoplasm] + Glycine [cytoplasm]
   Genes: fig|222.448.peg.5946 or fig|222.448.peg.4889
   Rhea 28901, 28902; MetaNetX MNXR100368

260. Glycine transport via facillitated diffusion (GLYtpp)
   Glycine [cytoplasm] <-> Glycine [periplasm]
   Genes: fig|222.448.peg.2110

261. L-tryptophan transport out (periplasm) (TRPtipp)
   L-Tryptophan [cytoplasm] -> L-Tryptophan [periplasm]
   Genes: fig|222.448.peg.6496

262. L-tryptophan reversible transport via proton symport (periplasm) (TRPt2rpp)
   H+ [periplasm] + L-Tryptophan [periplasm] <-> H+ [cytoplasm] + L-Tryptophan [cytoplasm]
   Genes: fig|222.448.peg.4889
   Rhea 28882, 28881; MetaNetX MNXR104950

263. L-tyrosine transport out (periplasm) (TYRtipp)
   L-Tyrosine [cytoplasm] -> L-Tyrosine [periplasm]
   Genes: fig|222.448.peg.6496

264. L-tyrosine reversible transport via proton symport (periplasm) (TYRt2rpp)
   L-Tyrosine [periplasm] + H+ [periplasm] <-> H+ [cytoplasm] + L-Tyrosine [cytoplasm]
   Genes: fig|222.448.peg.4889
   Rhea 28876, 28875; MetaNetX MNXR105003

265. L-phenylalanine transport out (periplasm) (PHEtipp)
   L-Phenylalanine [cytoplasm] -> L-Phenylalanine [periplasm]
   Genes: fig|222.448.peg.6496

266. L-phenylalanine reversible transport via proton symport (periplasm) (PHEt2rpp)
   H+ [periplasm] + L-Phenylalanine [periplasm] <-> H+ [cytoplasm] + L-Phenylalanine [cytoplasm]
   Genes: fig|222.448.peg.4889
   Rhea 28926, 28923; MetaNetX MNXR102635

267. Manganese (Mn+2) transport in via proton symport (periplasm) (MNt2pp)
   H+ [periplasm] + Manganese [periplasm] -> H+ [cytoplasm] + Manganese [cytoplasm]
   Genes: fig|222.448.peg.2174
   Rhea 29007, 29010; MetaNetX MNXR101681

268. Manganese transport in via permease (no H+) (MN2tipp)
   Manganese [cytoplasm] -> Manganese [periplasm]
   Genes: fig|222.448.peg.2776

269. Inosine transport out via proton antiport (perisplasm) (INSt3pp)
   H+ [periplasm] + Inosine [cytoplasm] -> H+ [cytoplasm] + Inosine [periplasm]
   Genes: fig|222.448.peg.493

270. Inosine transport in via proton symport (periplasm) (INSt2pp)
   H+ [periplasm] + Inosine [periplasm] -> H+ [cytoplasm] + Inosine [cytoplasm]
   Genes: fig|222.448.peg.4608 and fig|222.448.peg.4611
   Rhea 29965, 29964; MetaNetX MNXR100850